NAD metabolism in Helicobacter pylori GAM103Bi
Subsystem of AGORA2 Helicobacter pylori GAM103Bi, a genome-scale metabolic model of Helicobacter pylori GAM103Bi, version 2.01. It holds 15 reactions and 10 genes.
Reactions are grouped by the subsystem they have in other AGORA2 strains.

- L-aspartate + Fumarate => H+ + Iminoaspartate + Succinate in the cytoplasm. L-aspartate oxidase (EC 1.4.3.16), no gene assigned.
- Dihydroxyacetone phosphate + Iminoaspartate => 2 H2O + phosphate + quinolinate(2-) in the cytoplasm. quinolinate synthase (EC 4.1.99.-), encoded by 1159021.3.510.peg.
- 2 H+ + 5-Phospho-alpha-D-ribose 1-diphosphate + quinolinate(2-) => CO2 + Nicotinate D-ribonucleotide + Diphosphate in the cytoplasm. Nicotinate-Nucleotide Diphosphorylase (Carboxylating) (EC 2.4.2.19), encoded by 1159021.3.509.peg.
- ATP + H+ + Nicotinate D-ribonucleotide => Deamino-NAD+ + Diphosphate in the cytoplasm. Nicotinate-Nucleotide Adenylyltransferase (EC 2.7.7.1, 2.7.7.18), encoded by 1159021.3.1416_4.peg.
- ATP + Deamino-NAD+ + Ammonium => AMP + H+ + NAD+ + Diphosphate in the cytoplasm. NAD synthase (nh3) (EC 6.3.1.5, 6.3.5.1), encoded by 1159021.3.958.peg.
- Deamino-NAD+ + H2O <=> AMP + 2 H+ + Nicotinate D-ribonucleotide in the cytoplasm. Deamino-NAD+ Nucleotidohydrolase (EC 3.6.1.9), encoded by WP_025452248.1.
- 5,6-Dimethylbenzimidazole + Nicotinate D-ribonucleotide => N1-(5-Phospho-alpha-D-ribosyl)-5,6-dimethylbenzimidazole + H+ + Nicotinate in the cytoplasm. Nicotinate-nucleotide dimethylbenzimidazole phosphoribosyltransferase (EC 2.4.2.21), no gene assigned.
- H+ + Nicotinate + 5-Phospho-alpha-D-ribose 1-diphosphate => Nicotinate D-ribonucleotide + Diphosphate in the cytoplasm. NAPRTase (EC 2.4.2.11), no gene assigned.
- H+ + Nicotinate + alpha-D-Ribose 1-phosphate <=> Nicotinate D-ribonucleoside + phosphate in the cytoplasm. nucleotide phosphatase (EC 2.4.2.1), encoded by HMPREF1393_RS06120 or WP_000187723.1.
- H2O + NAD+ => AMP + 2 H+ + NMN in the cytoplasm. NAD diphosphatase (EC 3.6.1.22, 3.6.1.9), encoded by WP_025452248.1.
- ATP + H+ + NMN => NAD+ + Diphosphate in the cytoplasm. nicotinamide-nucleotide adenylyltransferase (EC 2.7.7.1, 2.7.7.18), encoded by HMPREF1393_RS05485.
- ADP + H+ + NMN => ATP + N-Ribosylnicotinamide in the cytoplasm. NMN phosphatase (EC 3.1.3.2), encoded by HMPREF1393_RS03100.
- phosphate + N-Ribosylnicotinamide <=> H+ + Nicotinamide + alpha-D-Ribose 1-phosphate in the cytoplasm. Purine-Nucleoside Phosphorylase (EC 2.4.2.-, 2.4.2.1), encoded by HMPREF1393_RS06120 or WP_000187723.1.
- ATP + NAD+ => ADP + H+ + NADP+ in the cytoplasm. NAD Kinase (EC 2.7.1.23), encoded by HMPREF1393_RS07895.
- dTTP + NAD+ => dTDP + H+ + NADP+ in the cytoplasm. NAD kinase (dTTP) (EC 2.7.1.23), encoded by HMPREF1393_RS07895.

Genes: WP_025452248.1, HMPREF1393_RS07895, 1159021.3.958.peg, HMPREF1393_RS05485, HMPREF1393_RS03100, 1159021.3.1416_4.peg, 1159021.3.509.peg, HMPREF1393_RS06120, WP_000187723.1, 1159021.3.510.peg